Amino Acid Metabolism in an organism or community that the file does not name
Subsystem of W292_S349.asm1 (Gibbons-Lab/2023_cdiff_venturelli), a genome-scale metabolic model of an organism or community that the file does not name. It holds 28 reactions and 4 genes.
The model file names no subsystems; reactions are grouped by the subsystem or pathway that their identifiers have in BiGG, VMH, KEGG or MetaCyc, so a group may be only a fragment of its pathway.

reaction | equation | compartment | EC | gene rule | PMID
O3-Acetyl-L-serine acetate-lyase (adding hydrogen sulfide) | O-Acetyl-L-serine + Reduced thioredoxin + Thiosulfate -> Acetate + L-Cysteine + Sulfite + Oxidized thioredoxin + H+ | cytosol | - | W292_S349_k141_60_321 | -
Gly-Cys aminopeptidase | Gly-Cys + H2O <-> L-Cysteine + Glycine + H+ | cytosol | - | W292_S349_k141_67_238 | -
Aminopeptidase | Gly asn L + H2O <-> L-Asparagine + Glycine | cytosol | - | W292_S349_k141_67_238 | -
Aminopeptidase | Gly asp L + H2O <-> L-Aspartate + Glycine | cytosol | - | W292_S349_k141_67_238 | -
Aminopeptidase | Ala L asp L + H2O <-> L-Alanine + L-Aspartate | cytosol | - | W292_S349_k141_67_238 | -
Aminopeptidase | Ala-Gln + H2O <-> L-Alanine + L-Glutamine | cytosol | - | W292_S349_k141_67_238 | -
Aminopeptidase | H2O + H+ + Met L ala L C8H16N2O3S <-> L-Alanine + L-Methionine | cytosol | - | W292_S349_k141_67_238 | -
Aminopeptidase | Ala-L-Thr-L + H2O <-> L-Alanine + L-Threonine | cytosol | - | W292_S349_k141_67_238 | -
Aminopeptidase | L-alanylglycine + H2O <-> L-Alanine + Glycine | cytosol | - | W292_S349_k141_67_238 | -
Aminopeptidase | Ala L glu L + H2O <-> L-Alanine + L-Glutamate | cytosol | - | W292_S349_k141_67_238 | -
Aminopeptidase | Ala-Leu + H2O <-> L-Alanine + L-Leucine | cytosol | - | W292_S349_k141_67_238 | -
Aminopeptidase | Ala-His + H2O <-> L-Alanine + L-Histidine | cytosol | - | W292_S349_k141_67_238 | -
Gly-Leu aminopeptidase | Gly-Leu + H2O <-> Glycine + L-Leucine + H+ | cytosol | - | W292_S349_k141_67_238 | -
Aminopeptidase | Gly-Gln + H2O <-> L-Glutamine + Glycine | cytosol | - | W292_S349_k141_67_238 | -
Aminopeptidase | Gly glu L + H2O <-> L-Glutamate + Glycine | cytosol | - | W292_S349_k141_67_238 | -
Acetyldiaminopimelate transaminase | 2-Oxoglutarate + N6 Acetyl LL 2 6 diaminoheptanedioate + H+ <-> N Acetyl L 2 amino 6 oxopimelate + L-Glutamate | cytosol | - | - | -
Ornithine transacetylase | N2-Acetyl-L-ornithine + L-Glutamate <-> N-Acetyl-L-glutamate + Ornithine | cytosol | 2.3.1.35 | W292_S349_k141_25_38 | -
Aminopeptidase | Gly-Met + H2O <-> Glycine + L-Methionine | cytosol | - | W292_S349_k141_67_238 | -
Gly-Phe aminopeptidase | Gly-Phe + H2O <-> Glycine + L-Phenylalanine + H+ | cytosol | - | W292_S349_k141_67_238 | -
Gly-Try aminopeptidase | Gly-Tyr + H2O <-> Glycine + L-Tyrosine + H+ | cytosol | - | W292_S349_k141_67_238 | -
Phospho-threonine phosphatase | H2O + L-Threonine O-3-phosphate <-> Phosphate + L-Threonine | cytosol | - | W292_S349_k141_67_144 | -
L-Aspartate 2-oxoglutarate aminotransferase | L-Arogenate + Oxaloacetate <-> L-Aspartate + Prephenate + H+ | cytosol | - | - | -
Aminopeptidase | Gly pro L C7H12N2O3 + H2O -> Glycine + H+ + L-Proline | cytosol | - | W292_S349_k141_67_238 | -
Aminopeptidase | H2O + Proline-histidine-glutamine tripeptide -> L-Glutamate + L-Histidine + L-Proline | cytosol | - | W292_S349_k141_67_238 | -
Aminopeptidase | H2O + Lysine-glutamine-glycine tripeptide -> L-Glutamate + Glycine + L-Lysine | cytosol | - | W292_S349_k141_67_238 | -
Aminopeptidase | Glycine-glycine-glutamine tripeptide + H2O -> L-Glutamine + 2 Glycine | cytosol | - | W292_S349_k141_67_238 | -
Aminopeptidase | H2O + Serine-glutamine-glycine tripeptide -> L-Glutamate + Glycine + L-Serine | cytosol | - | W292_S349_k141_67_238 | -
3',5'-bisphosphate nucleotidase | H2O + Adenosine 3',5'-bisphosphate -> AMP + Phosphate | cytosol | - | - | -

Genes: W292_S349_k141_60_321, W292_S349_k141_67_238, W292_S349_k141_25_38, W292_S349_k141_67_144